SRR9220113.asm1 (Gibbons-Lab/2021_microbiome_course_data): Glutamate metabolism
Organism: an organism or community that the file does not name
9 reactions and 21 genes.
The model file names no subsystems; reactions are grouped by the subsystem or pathway that their identifiers have in BiGG, VMH, KEGG or MetaCyc, so a group may be only a fragment of its pathway.

- L-Glutamine + H2O => L-Glutamate + Ammonium in the periplasm. Glutaminase (EC 1.4.1.13, 1.4.7.1, 3.5.1.2, 3.5.1.38, 4.3.3.6, 6.3.4.2, 6.3.5.2, 6.3.5.4, 6.3.5.5), encoded by k141_29_13 or k141_37_75.
- N-Acetyl-D-glucosamine 1-phosphate + H+ + UTP <=> Diphosphate + UDP-N-acetyl-D-galactosamine in the cytosol. UDP N acetylglucosamine diphosphorylase (EC 2.7.7.23), encoded by k141_249_17.
- ATP + L-Glutamate + Ammonium => ADP + L-Glutamine + H+ + Phosphate in the cytosol. Glutamine synthetase (EC 6.3.1.2), encoded by k141_269_29 or k141_301_48.
- L-Glutamine + H2O => L-Glutamate + Ammonium in the cytosol. Glutaminase (EC 1.4.1.13, 1.4.7.1, 3.5.1.2, 3.5.1.38, 4.3.3.6, 6.3.4.2, 6.3.5.2, 6.3.5.4, 6.3.5.5), encoded by k141_128_15 or k141_143_51 or k141_143_9 or k141_284_32 or k141_29_13 or k141_344_78 or k141_344_79 or k141_37_119.
- L-Glutamate + H+ => 4-Aminobutanoate + CO2 in the cytosol. Glutamate Decarboxylase (EC 4.1.1.15), encoded by k141_169_1 or k141_264_1 or k141_29_32.
- L-Glutamate + H2O + NAD+ <=> 2-Oxoglutarate + H+ + NADH + Ammonium in the cytosol. Glutamate dehydrogenase  NAD (EC 1.4.1.2, 1.4.1.3, 1.4.1.4), encoded by k141_37_70.
- L-Glutamate + H2O + NADP+ <=> 2-Oxoglutarate + H+ + NADPH + Ammonium in the cytosol. Glutamate dehydrogenase (NADP) (EC 1.4.1.13, 1.4.1.3, 1.4.1.4), encoded by k141_37_70 or (k141_132_10 and k141_132_11).
- 2-Oxoglutarate + L-Glutamine + H+ + NADH => 2 L-Glutamate + NAD+ in the cytosol. Glutamate synthase  NADH2 (EC 1.4.1.14), encoded by k141_132_11 or k141_143_9 or k141_304_60 or (k141_132_10 and k141_132_11) or (k141_132_11 and k141_81_53 and k141_91_28).
- 2-Oxoglutarate + L-Glutamine + H+ + NADPH => 2 L-Glutamate + NADP+ in the cytosol. Glutamate synthase (NADPH) (EC 1.4.1.13), encoded by k141_132_10 or k141_132_11 or k141_143_9 or k141_304_60 or (k141_132_10 and k141_132_11).